2026801.0 (lanl/friendlyNets): Fatty Acid Degradation
Organism: Verrucomicrobiales bacterium
12 reactions and 4 genes.
The model file names no subsystems; reactions are grouped by the subsystem or pathway that their identifiers have in BiGG, VMH, KEGG or MetaCyc, so a group may be only a fragment of its pathway.

- FAD + Octanoyl-CoA + H+ <-> FADH2 + (2E)-Octenoyl-CoA in the cytosol. Octanoyl-CoA:oxygen 2-oxidoreductase (EC 1.3.3.6, 1.3.99.-, 1.3.99.13), encoded by HBJ83828.1.
- (S)-3-Hydroxybutyryl-CoA + NAD <-> Acetoacetyl-CoA + NADH + H+ in the cytosol. (S)-3-Hydroxybutanoyl-CoA:NAD+ oxidoreductase (EC 1.1.1.211, 1.1.1.35), encoded by HBJ83829.1 or HBJ83829.1.
- 2 Acetyl-CoA <-> CoA + Acetoacetyl-CoA in the cytosol. Acetyl-CoA:acetyl-CoA C-acetyltransferase (EC 2.3.1.9), encoded by HBJ83830.1 or HBJ83933.1 or HBJ83830.1 or HBJ83933.1.
- Lauroyl-CoA + FAD + H+ <-> (2E)-Dodecenoyl-CoA + FADH2 in the cytosol. Lauroyl-CoA:(acceptor) 2,3-oxidoreductase (EC 1.3.3.6, 1.3.99.-, 1.3.99.13), encoded by HBJ83828.1.
- Decanoyl-CoA + FAD + H+ <-> FADH2 + (2E)-Decenoyl-CoA in the cytosol. Decanoyl-CoA:(acceptor) 2,3-oxidoreductase (EC 1.3.3.6, 1.3.99.-, 1.3.99.13), encoded by HBJ83828.1.
- Glutaryl-CoA + FAD + H+ -> Crotonyl-CoA + CO2 + FADH2 in the cytosol. Glutaryl-CoA:(acceptor) 2,3-oxidoreductase (decarboxylating) (EC 1.3.99.7), encoded by HBJ83828.1.
- Crotonyl-CoA + FADH2 -> Butyryl-CoA + FAD + H+ in the cytosol. Butanoyl-CoA:oxygen 2-oxidoreductase (EC 1.3.3.6, 1.3.8.1, 1.3.99.-), encoded by HBJ83828.1.
- (S)-3-Hydroxybutyryl-CoA <-> H2O + Crotonyl-CoA in the cytosol. (S)-3-Hydroxybutanoyl-CoA hydro-lyase (EC 4.2.1.-, 4.2.1.17, 4.2.1.55), encoded by HBJ83829.1.
- FAD + H+ + Myristoyl-CoA <-> (2E)-Tetradecenoyl-CoA + FADH2 in the cytosol. Tetradecanoyl-CoA:(acceptor) 2,3-oxidoreductase (EC 1.3.3.6, 1.3.99.-, 1.3.99.13), encoded by HBJ83828.1.
- (S)-3-Hydroxybutyryl-CoA <-> (R)-3-Hydroxybutanoyl-CoA in the cytosol. (S)-3-Hydroxybutanoyl-CoA 3-epimerase (EC 5.1.2.3), encoded by HBJ83829.1.
- FAD + H+ + Palmitoyl-CoA <-> FADH2 + (2E)-Hexadecenoyl-CoA in the cytosol. Palmitoyl-CoA:oxygen 2-oxidoreductase (EC 1.3.3.6, 1.3.8.9, 1.3.99.-), encoded by HBJ83828.1.
- FAD + H+ + Hexanoyl-CoA <-> (2E)-Hexenoyl-CoA + FADH2 in the cytosol. Hexanoyl-CoA:(acceptor) 2,3-oxidoreductase (EC 1.3.3.6, 1.3.8.1, 1.3.99.-), encoded by HBJ83828.1.